Path2Models BMID000000141747: Fluorobenzoate degradation
Organism: Prochlorococcus marinus (strain MIT 9301)
2 reactions and 1 gene.
The model assigns no subsystems; reactions are grouped by the KEGG pathway of their KEGG reaction, so a group may be only a fragment of its pathway. Arrows are two-way because the pipeline did not curate directions.

1. 4-fluoromuconolactone lactonohydrolase (MNXR60665_i), EC 3.1.1.45
   H2O + 4-Fluoromuconolactone ⇌ 2 H(+) + maleylacetate + fluoride  (intracellular)
   Genes: P9301_16031

2. 5-fluoromuconolactone lactonohydrolase (MNXR60664_i), EC 3.1.1.45
   H2O + 5-Fluoromuconolactone ⇌ 2 H(+) + maleylacetate + fluoride  (intracellular)
   Genes: P9301_16031